One subsystem of AGORA 1.03 Fusobacterium nucleatum subsp. vincentii 3_1_27, a genome-scale metabolic model of Fusobacterium nucleatum subsp. vincentii 3_1_27: 9 reactions and 7 genes.

1. Phosphopentomutase, EC 5.4.2, 5.4.2.2, 5.4.2.7
   alpha-D-Ribose 1-phosphate <=> alpha-D-Ribose 5-phosphate  (cytosol)

2. Phosphoribosylpyrophosphate Synthetase, EC 2.7.6.1
   ATP + alpha-D-Ribose 5-phosphate <=> AMP + H+ + 5-Phospho-alpha-D-ribose 1-diphosphate  (cytosol)
   Genes: 469602.3.peg.165

3. Ribose-5-Phosphate Isomerase, EC 5.3.1.6
   alpha-D-Ribose 5-phosphate <=> D-ribulose 5-phosphate(2-)  (cytosol)
   Genes: 469602.3.peg.416

4. Ribulose 5-Phosphate 3-Epimerase, EC 5.1.3.1
   D-ribulose 5-phosphate(2-) <=> D-xylulose 5-phosphate(2-)  (cytosol)
   Genes: 469602.3.peg.1274

5. Transketolase, EC 2.2.1.1
   alpha-D-Ribose 5-phosphate + D-xylulose 5-phosphate(2-) <=> Glyceraldehyde 3-phosphate + Sedoheptulose 7-phosphate  (cytosol)
   Genes: 469602.3.peg.1827 and 469602.3.peg.1828

6. Transaldolase, EC 2.2.1.2
   Glyceraldehyde 3-phosphate + Sedoheptulose 7-phosphate <=> D-Erythrose 4-phosphate + D-Fructose 6-phosphate  (cytosol)

7. Sedoheptulose 1,7-bisphosphate D-glyceraldehyde-3-phosphate-lyase, EC 4.1.2, 4.1.2.13
   Sedoheptulose 1,7-bisphosphate <=> Dihydroxyacetone phosphate + D-Erythrose 4-phosphate  (cytosol)
   Genes: 469602.3.peg.1872

8. Transketolase, EC 2.2.1.1
   D-Erythrose 4-phosphate + D-xylulose 5-phosphate(2-) <=> D-Fructose 6-phosphate + Glyceraldehyde 3-phosphate  (cytosol)
   Genes: 469602.3.peg.1827 and 469602.3.peg.1828

9. ATPSedoheptulose 7-phosphate 1-phosphotransferase, EC 2.7.1, 2.7.1.11
   ATP + Sedoheptulose 7-phosphate => ADP + H+ + Sedoheptulose 1,7-bisphosphate  (cytosol)
   Genes: 469602.3.peg.1971

Genes: 469602.3.peg.1872, 469602.3.peg.1971, 469602.3.peg.165, 469602.3.peg.1274, 469602.3.peg.416, 469602.3.peg.1827, 469602.3.peg.1828

Subsystem: Pentose phosphate pathway